A KEGG organism pathway
Organism: Prevotella multiformis (Prokaryotes > Bacteria > Bacteroidota > Prevotella)
The steps and any description are KEGG's general ones. This genome's genes are matched to them by orthology.
Only part of this genome's gene assignments is listed here. (part 1 of 2)

Reaction sequence 1
1) D-Glucose 1-phosphate <=> dTDP-glucose. dTTP + D-Glucose 1-phosphate <=> Diphosphate + dTDP-glucose (R02328, EC 2.7.7.24). Catalysed by glucose-1-phosphate thymidylyltransferase: rfbA (J4864_02205).
2) dTDP-glucose <=> dTDP-4-oxo-6-deoxy-D-glucose. dTDP-glucose <=> dTDP-4-oxo-6-deoxy-D-glucose + H2O (R06513, EC 4.2.1.46). Catalysed by dTDP-glucose 4,6-dehydratase: rfbB (J4864_07415).
3) dTDP-4-oxo-6-deoxy-D-glucose <=> dTDP-4-dehydro-beta-L-rhamnose (R06514, EC 5.1.3.13). Catalysed by dTDP-4-dehydrorhamnose 3,5-epimerase: rfbC (J4864_08465).
4) dTDP-4-dehydro-beta-L-rhamnose <=> dTDP-L-rhamnose. dTDP-L-rhamnose + NADP+ <=> dTDP-4-dehydro-beta-L-rhamnose + NADPH + H+ (R02777, EC 1.1.1.133). Catalysed by dTDP-4-dehydrorhamnose reductase: rfbD (J4864_01845).

Reaction sequence 2
1) L-Serine <=> O-Acetyl-L-serine. L-Serine + Acetyl-CoA <=> O-Acetyl-L-serine + CoA (R00586, EC 2.3.1.30). Catalysed by serine O-acetyltransferase: J4864_04230, J4864_10700.
2) O-Acetyl-L-serine + Hydrogen sulfide <=> L-Cysteine. O-Acetyl-L-serine + Hydrogen sulfide <=> L-Cysteine + Acetate (R00897, EC 2.5.1.47). Catalysed by cysteine synthase: cysK (J4864_00230).

Reaction sequence 3 (genes listed for only part of it)
1) D-Glyceraldehyde 3-phosphate + Pyruvate <=> 1-Deoxy-D-xylulose 5-phosphate. Pyruvate + D-Glyceraldehyde 3-phosphate <=> 1-Deoxy-D-xylulose 5-phosphate + CO2 (R05636, EC 2.2.1.7). Catalysed by 1-deoxy-D-xylulose-5-phosphate synthase: J4864_00415, J4864_08945.
2) 1-Deoxy-D-xylulose 5-phosphate <=> 2-C-Methyl-D-erythritol 4-phosphate. 2-C-Methyl-D-erythritol 4-phosphate + NADP+ <=> 1-Deoxy-D-xylulose 5-phosphate + NADPH + H+ (R05688, EC 1.1.1.267). Catalysed by 1-deoxy-D-xylulose-5-phosphate reductoisomerase: J4864_04125.
3) 2-C-Methyl-D-erythritol 4-phosphate <=> 4-(Cytidine 5'-diphospho)-2-C-methyl-D-erythritol. 2-C-Methyl-D-erythritol 4-phosphate + CTP <=> 4-(Cytidine 5'-diphospho)-2-C-methyl-D-erythritol + Diphosphate (R05633, EC 2.7.7.60). Catalysed by 2-C-methyl-D-erythritol 4-phosphate cytidylyltransferase: J4864_04615, J4864_04915.
4) 4-(Cytidine 5'-diphospho)-2-C-methyl-D-erythritol <=> 2-Phospho-4-(cytidine 5'-diphospho)-2-C-methyl-D-erythritol. 4-(Cytidine 5'-diphospho)-2-C-methyl-D-erythritol + ATP <=> 2-Phospho-4-(cytidine 5'-diphospho)-2-C-methyl-D-erythritol + ADP (R05634, EC 2.7.1.148). Catalysed by 4-diphosphocytidyl-2-C-methyl-D-erythritol kinase: J4864_07015.
5) 2-Phospho-4-(cytidine 5'-diphospho)-2-C-methyl-D-erythritol <=> 2-C-Methyl-D-erythritol 2,4-cyclodiphosphate. 2-Phospho-4-(cytidine 5'-diphospho)-2-C-methyl-D-erythritol <=> 2-C-Methyl-D-erythritol 2,4-cyclodiphosphate + CMP (R05637, EC 4.6.1.12). Catalysed by 2-C-methyl-D-erythritol 2,4-cyclodiphosphate synthase: J4864_04770.
6) 2-C-Methyl-D-erythritol 2,4-cyclodiphosphate <=> 1-Hydroxy-2-methyl-2-butenyl 4-diphosphate. 2-C-Methyl-D-erythritol 2,4-cyclodiphosphate + 2 Reduced ferredoxin <=> 1-Hydroxy-2-methyl-2-butenyl 4-diphosphate + H2O + 2 Oxidized ferredoxin (R08689, EC 1.17.7.1). Catalysed by (E)-4-hydroxy-3-methylbut-2-enyl-diphosphate synthase: J4864_05280. Alternatively: 1-Hydroxy-2-methyl-2-butenyl 4-diphosphate + H2O + Oxidized flavodoxin <=> 2-C-Methyl-D-erythritol 2,4-cyclodiphosphate + Reduced flavodoxin (R10859, EC 1.17.7.3). Catalysed by (E)-4-hydroxy-3-methylbut-2-enyl-diphosphate synthase: J4864_05280.
7) 1-Hydroxy-2-methyl-2-butenyl 4-diphosphate <=> Isopentenyl diphosphate. 1-Hydroxy-2-methyl-2-butenyl 4-diphosphate + 2 Reduced ferredoxin + 2 H+ <=> Isopentenyl diphosphate + 2 Oxidized ferredoxin + H2O (R05884, EC 1.17.7.4). Catalysed by 4-hydroxy-3-methylbut-2-en-1-yl diphosphate reductase: J4864_07895.
8) Isopentenyl diphosphate <=> Dimethylallyl diphosphate. Reaction R01123.

Reaction sequence 4 (genes listed for only part of it)
1) L-Aspartate <=> 4-Phospho-L-aspartate. ATP + L-Aspartate <=> ADP + 4-Phospho-L-aspartate (R00480, EC 2.7.2.4). Catalysed by aspartate kinase: J4864_03260; bifunctional aspartokinase / homoserine dehydrogenase 1: thrA (J4864_10920).
2) 4-Phospho-L-aspartate <=> L-Aspartate 4-semialdehyde. L-Aspartate 4-semialdehyde + Orthophosphate + NADP+ <=> 4-Phospho-L-aspartate + NADPH + H+ (R02291, EC 1.2.1.11). Catalysed by aspartate-semialdehyde dehydrogenase: J4864_00140.
3) L-Aspartate 4-semialdehyde <=> (2S,4S)-4-Hydroxy-2,3,4,5-tetrahydrodipicolinate. L-Aspartate 4-semialdehyde + Pyruvate <=> (2S,4S)-4-Hydroxy-2,3,4,5-tetrahydrodipicolinate + H2O (R10147, EC 4.3.3.7). Catalysed by 4-hydroxy-tetrahydrodipicolinate synthase: J4864_07510.
4) (2S,4S)-4-Hydroxy-2,3,4,5-tetrahydrodipicolinate <=> 2,3,4,5-Tetrahydrodipicolinate. 2,3,4,5-Tetrahydrodipicolinate + NAD+ + H2O <=> (2S,4S)-4-Hydroxy-2,3,4,5-tetrahydrodipicolinate + NADH + H+ (R04198, EC 1.17.1.8). Catalysed by 4-hydroxy-tetrahydrodipicolinate reductase: dapB (J4864_04965). Alternatively: 2,3,4,5-Tetrahydrodipicolinate + NADP+ + H2O <=> (2S,4S)-4-Hydroxy-2,3,4,5-tetrahydrodipicolinate + NADPH + H+ (R04199, EC 1.17.1.8). Catalysed by 4-hydroxy-tetrahydrodipicolinate reductase: dapB.
5) 2,3,4,5-Tetrahydrodipicolinate <=> LL-2,6-Diaminoheptanedioate. LL-2,6-Diaminoheptanedioate + 2-Oxoglutarate <=> 2,3,4,5-Tetrahydrodipicolinate + L-Glutamate + H2O (R07613, EC 2.6.1.83). Catalysed by LL-diaminopimelate aminotransferase: J4864_02350.
6) LL-2,6-Diaminoheptanedioate <=> meso-2,6-Diaminoheptanedioate. Reaction R02735.
7) meso-2,6-Diaminoheptanedioate <=> L-Lysine. meso-2,6-Diaminoheptanedioate <=> L-Lysine + CO2 (R00451, EC 4.1.1.20). Catalysed by diaminopimelate decarboxylase: lysA (J4864_03265).

Reaction sequence 5 (genes listed for only part of it)
1) GTP <=> 2,5-Diamino-6-(5-phospho-D-ribosylamino)pyrimidin-4(3H)-one. GTP + 4 H2O <=> Formate + 2,5-Diamino-6-(5-phospho-D-ribosylamino)pyrimidin-4(3H)-one + 2 Orthophosphate (R00425, EC 3.5.4.25). Catalysed by 3,4-dihydroxy 2-butanone 4-phosphate synthase / GTP cyclohydrolase II: J4864_00920.
2) 2,5-Diamino-6-(5-phospho-D-ribosylamino)pyrimidin-4(3H)-one <=> 5-Amino-6-(5'-phosphoribosylamino)uracil. 2,5-Diamino-6-(5-phospho-D-ribosylamino)pyrimidin-4(3H)-one + H2O <=> 5-Amino-6-(5'-phosphoribosylamino)uracil + Ammonia (R03459, EC 3.5.4.26). Catalysed by diaminohydroxyphosphoribosylaminopyrimidine deaminase / 5-amino-6-(5-phosphoribosylamino)uracil reductase: ribD (J4864_05725).
3) 5-Amino-6-(5'-phosphoribosylamino)uracil <=> 5-Amino-6-(5'-phospho-D-ribitylamino)uracil. 5-Amino-6-(5'-phospho-D-ribitylamino)uracil + NADP+ <=> 5-Amino-6-(5'-phosphoribosylamino)uracil + NADPH + H+ (R03458, EC 1.1.1.193). Catalysed by diaminohydroxyphosphoribosylaminopyrimidine deaminase / 5-amino-6-(5-phosphoribosylamino)uracil reductase: ribD.
4) 5-Amino-6-(5'-phospho-D-ribitylamino)uracil <=> 5-Amino-6-(1-D-ribitylamino)uracil. Reaction R07280.
5) New starting compound: D-Ribulose 5-phosphate <=> L-3,4-Dihydroxybutan-2-one 4-phosphate. D-Ribulose 5-phosphate <=> L-3,4-Dihydroxybutan-2-one 4-phosphate + Formate (R07281, EC 4.1.99.12). Catalysed by 3,4-dihydroxy 2-butanone 4-phosphate synthase / GTP cyclohydrolase II: J4864_00920.
6) 5-Amino-6-(1-D-ribitylamino)uracil + L-3,4-Dihydroxybutan-2-one 4-phosphate <=> 6,7-Dimethyl-8-(D-ribityl)lumazine. 5-Amino-6-(1-D-ribitylamino)uracil + L-3,4-Dihydroxybutan-2-one 4-phosphate <=> 6,7-Dimethyl-8-(D-ribityl)lumazine + 2 H2O + Orthophosphate (R04457, EC 2.5.1.78). Catalysed by 6,7-dimethyl-8-ribityllumazine synthase: J4864_10590.
7) 6,7-Dimethyl-8-(D-ribityl)lumazine <=> Riboflavin. 2 6,7-Dimethyl-8-(D-ribityl)lumazine <=> Riboflavin + 5-Amino-6-(1-D-ribitylamino)uracil (R00066, EC 2.5.1.9). Catalysed by riboflavin synthase: J4864_08415.
8) Riboflavin <=> FMN. Reaction R00549.
9) FMN <=> FAD. Reaction R00161.

Reaction sequence 6 (genes listed for only part of it)
1) Chorismate <=> Isochorismate (R01717, EC 5.4.4.2). Catalysed by isochorismate synthase: J4864_09245.
2) Isochorismate <=> 2-Succinyl-5-enolpyruvyl-6-hydroxy-3-cyclohexene-1-carboxylate. Isochorismate + 2-Oxoglutarate <=> 2-Succinyl-5-enolpyruvyl-6-hydroxy-3-cyclohexene-1-carboxylate + CO2 (R08165, EC 2.2.1.9). Catalysed by 2-succinyl-5-enolpyruvyl-6-hydroxy-3-cyclohexene-1-carboxylate synthase: menD (J4864_09250).
3) 2-Succinyl-5-enolpyruvyl-6-hydroxy-3-cyclohexene-1-carboxylate <=> (1R,6R)-6-Hydroxy-2-succinylcyclohexa-2,4-diene-1-carboxylate. Reaction R08166.
4) (1R,6R)-6-Hydroxy-2-succinylcyclohexa-2,4-diene-1-carboxylate <=> 2-Succinylbenzoate. Reaction R04031.
5) 2-Succinylbenzoate <=> 2-Succinylbenzoyl-CoA. ATP + 2-Succinylbenzoate + CoA <=> AMP + Diphosphate + 2-Succinylbenzoyl-CoA (R04030, EC 6.2.1.26). Catalysed by o-succinylbenzoate---CoA ligase: J4864_09585.
6) 2-Succinylbenzoyl-CoA <=> 1,4-Dihydroxy-2-naphthoyl-CoA. 2-Succinylbenzoyl-CoA <=> 1,4-Dihydroxy-2-naphthoyl-CoA + H2O (R07263, EC 4.1.3.36). Catalysed by naphthoate synthase: menB (J4864_09255).
7) 1,4-Dihydroxy-2-naphthoyl-CoA <=> 1,4-Dihydroxy-2-naphthoate. Reaction R07262.
8) 1,4-Dihydroxy-2-naphthoate + all-trans-Polyprenyl diphosphate <=> Demethylmenaquinol. all-trans-Polyprenyl diphosphate + 1,4-Dihydroxy-2-naphthoate <=> Demethylmenaquinol + Diphosphate + CO2 (R10757, EC 2.5.1.74). Catalysed by 1,4-dihydroxy-2-naphthoate polyprenyltransferase: menA (J4864_10010).
9) Demethylmenaquinol <=> Menaquinol. Demethylmenaquinol + S-Adenosyl-L-methionine <=> Menaquinol + S-Adenosyl-L-homocysteine (R09736, EC 2.1.1.163). Catalysed by demethylmenaquinone methyltransferase / 2-methoxy-6-polyprenyl-1,4-benzoquinol methylase: ubiE (J4864_08015).

Reaction sequence 7 (genes listed for only part of it)
1) Phosphoenolpyruvate + D-Erythrose 4-phosphate <=> 2-Dehydro-3-deoxy-D-arabino-heptonate 7-phosphate. Reaction R01826.
2) 2-Dehydro-3-deoxy-D-arabino-heptonate 7-phosphate <=> 3-Dehydroquinate. 2-Dehydro-3-deoxy-D-arabino-heptonate 7-phosphate <=> 3-Dehydroquinate + Orthophosphate (R03083, EC 4.2.3.4). Catalysed by 3-dehydroquinate synthase: aroB (J4864_07310).
3) 3-Dehydroquinate <=> 3-Dehydroshikimate. 3-Dehydroquinate <=> 3-Dehydroshikimate + H2O (R03084, EC 4.2.1.10). Catalysed by 3-dehydroquinate dehydratase II: aroQ (J4864_05960).
4) 3-Dehydroshikimate <=> Shikimate. Reaction R02413.
5) Shikimate <=> Shikimate 3-phosphate. ATP + Shikimate <=> ADP + Shikimate 3-phosphate (R02412, EC 2.7.1.71). Catalysed by shikimate kinase: J4864_04885.
6) Shikimate 3-phosphate <=> 5-O-(1-Carboxyvinyl)-3-phosphoshikimate. Phosphoenolpyruvate + Shikimate 3-phosphate <=> Orthophosphate + 5-O-(1-Carboxyvinyl)-3-phosphoshikimate (R03460, EC 2.5.1.19). Catalysed by 3-phosphoshikimate 1-carboxyvinyltransferase: J4864_06450.
7) 5-O-(1-Carboxyvinyl)-3-phosphoshikimate <=> Chorismate. 5-O-(1-Carboxyvinyl)-3-phosphoshikimate <=> Chorismate + Orthophosphate (R01714, EC 4.2.3.5). Catalysed by chorismate synthase: aroC (J4864_01050).

Reaction sequence 8 (genes listed for only part of it)
1) L-Valine <=> 3-Methyl-2-oxobutanoic acid. L-Valine + 2-Oxoglutarate <=> 3-Methyl-2-oxobutanoic acid + L-Glutamate (R01214, EC 2.6.1.42). Catalysed by branched-chain amino acid aminotransferase: J4864_02910.
2) 3-Methyl-2-oxobutanoic acid <=> 2-Dehydropantoate. 5,10-Methylenetetrahydrofolate + 3-Methyl-2-oxobutanoic acid + H2O <=> Tetrahydrofolate + 2-Dehydropantoate (R01226, EC 2.1.2.11). Catalysed by 3-methyl-2-oxobutanoate hydroxymethyltransferase: panB (J4864_06995).
3) 2-Dehydropantoate <=> (R)-Pantoate. Reaction R02472.
4) New starting compound: L-Aspartate <=> beta-Alanine. L-Aspartate <=> beta-Alanine + CO2 (R00489, EC 4.1.1.11). Catalysed by aspartate 1-decarboxylase: J4864_06865.
5) (R)-Pantoate + beta-Alanine <=> Pantothenate. ATP + (R)-Pantoate + beta-Alanine <=> AMP + Diphosphate + Pantothenate (R02473, EC 6.3.2.1). Catalysed by pantoate--beta-alanine ligase: J4864_06860.

Reaction sequence 9 (genes listed for only part of it)
1) L-Aspartate <=> 4-Phospho-L-aspartate. Reaction R00480 (J4864_03260, thrA), as in step 1 of reaction sequence 4.
2) 4-Phospho-L-aspartate <=> L-Aspartate 4-semialdehyde. Reaction R02291 (J4864_00140), as in step 2 of reaction sequence 4.
3) L-Aspartate 4-semialdehyde <=> L-Homoserine. L-Homoserine + NAD+ <=> L-Aspartate 4-semialdehyde + NADH + H+ (R01773, EC 1.1.1.3). Catalysed by bifunctional aspartokinase / homoserine dehydrogenase 1: thrA. Alternatively: L-Homoserine + NADP+ <=> L-Aspartate 4-semialdehyde + NADPH + H+ (R01775, EC 1.1.1.3). Catalysed by bifunctional aspartokinase / homoserine dehydrogenase 1: thrA.
4) L-Homoserine <=> O-Phospho-L-homoserine. Reaction R01771.
5) O-Phospho-L-homoserine <=> L-Threonine. Reaction R01466.

Reaction sequence 10
1) Chorismate <=> Prephenate (R01715, EC 5.4.99.5). Catalysed by chorismate mutase: J4864_02345.
2) Prephenate <=> Phenylpyruvate. Prephenate <=> Phenylpyruvate + H2O + CO2 (R01373, EC 4.2.1.51). Catalysed by prephenate dehydratase: J4864_02355.
3) Phenylpyruvate <=> L-Phenylalanine. L-Phenylalanine + 2-Oxoglutarate <=> Phenylpyruvate + L-Glutamate (R00694, EC 2.6.1.1, 2.6.1.9). Catalysed by aspartate aminotransferase: J4864_09085, J4864_11025; histidinol-phosphate aminotransferase: hisC (J4864_11040).

Reaction sequence 11
1) Dimethylallyl diphosphate + Isopentenyl diphosphate <=> Geranyl diphosphate. Dimethylallyl diphosphate + Isopentenyl diphosphate <=> Diphosphate + Geranyl diphosphate (R01658, EC 2.5.1.1). Catalysed by geranylgeranyl diphosphate synthase, type II: J4864_07285.
2) Geranyl diphosphate + Isopentenyl diphosphate <=> trans,trans-Farnesyl diphosphate. Geranyl diphosphate + Isopentenyl diphosphate <=> Diphosphate + trans,trans-Farnesyl diphosphate (R02003, EC 2.5.1.10). Catalysed by geranylgeranyl diphosphate synthase, type II: J4864_07285.
3) trans,trans-Farnesyl diphosphate + Isopentenyl diphosphate <=> Geranylgeranyl diphosphate. trans,trans-Farnesyl diphosphate + Isopentenyl diphosphate <=> Diphosphate + Geranylgeranyl diphosphate (R02061, EC 2.5.1.29). Catalysed by geranylgeranyl diphosphate synthase, type II: J4864_07285.

Further reactions
- (S)-3-Methyl-2-oxopentanoic acid <=> L-Isoleucine. L-Isoleucine + 2-Oxoglutarate <=> (S)-3-Methyl-2-oxopentanoic acid + L-Glutamate (R02199, EC 2.6.1.42). Catalysed by branched-chain amino acid aminotransferase: J4864_02910.
- 3-(Imidazol-4-yl)-2-oxopropyl phosphate <=> L-Histidinol phosphate. L-Histidinol phosphate + 2-Oxoglutarate <=> 3-(Imidazol-4-yl)-2-oxopropyl phosphate + L-Glutamate (R03243, EC 2.6.1.9). Catalysed by histidinol-phosphate aminotransferase: hisC.
- L-Glutamate <=> L-Glutamyl-tRNA(Glu). tRNA(Glu) + L-Glutamate + ATP <=> L-Glutamyl-tRNA(Glu) + Diphosphate + AMP (R05578, EC 6.1.1.17). Catalysed by glutamyl-tRNA synthetase: J4864_03995.
- Hydroxymethylbilane <=> Uroporphyrinogen III. Hydroxymethylbilane <=> Uroporphyrinogen III + H2O (R03165, EC 4.2.1.75). Catalysed by uroporphyrinogen-III synthase: J4864_06005.
- 2-Phosphoglycolate <=> Glycolate. 2-Phosphoglycolate + H2O <=> Glycolate + Orthophosphate (R01334, EC 3.1.3.18). Catalysed by phosphoglycolate phosphatase: J4864_08005, J4864_09150.
- Glycine <=> L-Serine. 5,10-Methylenetetrahydrofolate + Glycine + H2O <=> Tetrahydrofolate + L-Serine (R00945, EC 2.1.2.1). Catalysed by glycine hydroxymethyltransferase: J4864_02035.
- Hydroxypyruvate <=> D-Glycerate. D-Glycerate + NAD+ <=> Hydroxypyruvate + NADH + H+ (R01388, EC 1.1.1.29). Catalysed by glycerate dehydrogenase: J4864_09490.
- Glycine <=> Ammonia. Glycine + Tetrahydrofolate + NAD+ <=> 5,10-Methylenetetrahydrofolate + Ammonia + CO2 + NADH + H+ (R01221, EC 1.4.1.27). Catalysed by glycine cleavage system P protein (glycine dehydrogenase) subunit 1: gcvPA (J4864_08400); glycine cleavage system P protein (glycine dehydrogenase) subunit 2: gcvPB (J4864_08405); dihydrolipoyl dehydrogenase: lpdA (J4864_08410); glycine cleavage system T protein (aminomethyltransferase): gcvT (J4864_08390); glycine cleavage system H protein: gcvH (J4864_08395).
- 2-Methoxy-6-all-trans-polyprenyl-1,4-benzoquinol <=> 5-Methoxy-2-methyl-3-(all-trans-polyprenyl)benzene-1,4-diol. S-Adenosyl-L-methionine + 2-Methoxy-6-all-trans-polyprenyl-1,4-benzoquinol <=> S-Adenosyl-L-homocysteine + 5-Methoxy-2-methyl-3-(all-trans-polyprenyl)benzene-1,4-diol (R09737, EC 2.1.1.201). Catalysed by demethylmenaquinone methyltransferase / 2-methoxy-6-polyprenyl-1,4-benzoquinol methylase: ubiE.
- D-Fructose 6-phosphate <=> D-Mannose 6-phosphate. D-Mannose 6-phosphate <=> D-Fructose 6-phosphate (R00772, EC 5.3.1.8). Catalysed by mannose-6-phosphate isomerase: J4864_10335.
- D-Mannose 6-phosphate <=> D-Mannose 1-phosphate (R01818, EC 5.4.2.8). Catalysed by phosphomannomutase: glmM (J4864_01130).
- D-Mannose 1-phosphate <=> GDP-mannose. GTP + D-Mannose 1-phosphate <=> Diphosphate + GDP-mannose (R00885, EC 2.7.7.13). Catalysed by mannose-1-phosphate guanylyltransferase: J4864_06330, J4864_10060.
- Indoleglycerol phosphate <=> Indole. Indoleglycerol phosphate <=> Indole + D-Glyceraldehyde 3-phosphate (R02340, EC 4.2.1.20). Catalysed by tryptophan synthase beta chain: J4864_08105.
- L-Methionine <=> S-Adenosyl-L-methionine. Orthophosphate + Diphosphate + S-Adenosyl-L-methionine <=> ATP + L-Methionine + H2O (R00177, EC 2.5.1.6). Catalysed by S-adenosylmethionine synthetase: metK (J4864_06015).
- (S)-Malate <=> Oxaloacetate. (S)-Malate + NAD+ <=> Oxaloacetate + NADH + H+ (R00342, EC 1.1.1.37). Catalysed by malate dehydrogenase: J4864_03965.
- ADP-glucose <=> Amylose. ADP-glucose + Amylose <=> ADP + Amylose (R02421, EC 2.4.1.21). Catalysed by starch synthase: J4864_06855.
- Amylose <=> Starch (R02110, EC 2.4.1.18). Catalysed by 1,4-alpha-glucan branching enzyme: J4864_11115.
- Ammonia <=> L-Glutamine. ATP + L-Glutamate + Ammonia <=> ADP + Orthophosphate + L-Glutamine (R00253, EC 6.3.1.2). Catalysed by glutamine synthetase: J4864_01090, J4864_04265.
- L-Glutamine <=> Carbamoyl phosphate. 2 ATP + L-Glutamine + HCO3- + H2O <=> 2 ADP + Orthophosphate + L-Glutamate + Carbamoyl phosphate (R00575, EC 6.3.5.5). Catalysed by carbamoyl-phosphate synthase large subunit: carB (J4864_02420); carbamoyl-phosphate synthase small subunit: carA (J4864_02425).
- Chorismate <=> Anthranilate. Chorismate + Ammonia <=> Anthranilate + Pyruvate + H2O (R00985, EC 4.1.3.27). Catalysed by anthranilate synthase component II: J4864_02105.
- Chorismate <=> Anthranilate. Chorismate + L-Glutamine <=> Anthranilate + Pyruvate + L-Glutamate (R00986, EC 4.1.3.27). Catalysed by anthranilate synthase component II: J4864_02105.
- N-(5-Phospho-D-ribosyl)anthranilate <=> 1-(2-Carboxyphenylamino)-1-deoxy-D-ribulose 5-phosphate (R03509, EC 5.3.1.24). Catalysed by phosphoribosylanthranilate isomerase: J4864_02100.
- Indoleglycerol phosphate <=> L-Tryptophan. L-Serine + Indoleglycerol phosphate <=> L-Tryptophan + D-Glyceraldehyde 3-phosphate + H2O (R02722, EC 4.2.1.20). Catalysed by tryptophan synthase beta chain: J4864_08105.
- L-Arogenate <=> L-Phenylalanine. L-Arogenate <=> L-Phenylalanine + H2O + CO2 (R00691, EC 4.2.1.51). Catalysed by prephenate dehydratase: J4864_02355.
- trans,trans-Farnesyl diphosphate <=> di-trans,poly-cis-Undecaprenyl diphosphate. trans,trans-Farnesyl diphosphate + 8 Isopentenyl diphosphate <=> di-trans,poly-cis-Undecaprenyl diphosphate + 8 Diphosphate (R06447, EC 2.5.1.31). Catalysed by undecaprenyl diphosphate synthase: J4864_05490.
- trans,trans-Farnesyl diphosphate <=> all-trans-Octaprenyl diphosphate. trans,trans-Farnesyl diphosphate + 5 Isopentenyl diphosphate <=> all-trans-Octaprenyl diphosphate + 5 Diphosphate (R09248, EC 2.5.1.90). Catalysed by octaprenyl-diphosphate synthase: J4864_05170.
- Acyl-carrier protein + Malonyl-CoA <=> Malonyl-[acyl-carrier protein]. Malonyl-CoA + Acyl-carrier protein <=> CoA + Malonyl-[acyl-carrier protein] (R01626, EC 2.3.1.39). Catalysed by [acyl-carrier-protein] S-malonyltransferase: fabD (J4864_09600).
- Acetate <=> Acetyl-CoA. ATP + Acetate + CoA <=> AMP + Diphosphate + Acetyl-CoA (R00235, EC 6.2.1.1). Catalysed by acetyl-CoA synthetase: J4864_05675.
- cis-beta-D-Glucosyl-2-hydroxycinnamate <=> cis-2-Hydroxycinnamate. cis-beta-D-Glucosyl-2-hydroxycinnamate + H2O <=> cis-2-Hydroxycinnamate + D-Glucose (R04998, EC 3.2.1.21). Catalysed by beta-glucosidase: J4864_09115.

This pathway is Biosynthesis of secondary metabolites - Prevotella multiformis.
KEGG pathway pmuf01110
Class: Pathway map
